Kineococcus radiotolerans SRS30216 SEED model (ModelSEED/ProjectNotebooks): Ubiquinone Biosynthesis
Organism: Kineococcus radiotolerans SRS30216 = ATCC BAA-149
3 reactions and 3 genes.

- NADPH + O2 + H+ + 2-Octaprenylphenol => H2O + NADP + 2-Octaprenyl-6-hydroxyphenol in the cytosol. rxn03394 (EC 1.14.13.-), encoded by peg.4025.
- S-Adenosyl-L-methionine + 2-Octaprenyl-6-hydroxyphenol <=> S-Adenosyl-homocysteine + H+ + 2-Octaprenyl-6-methoxyphenol in the cytosol. 2-octaprenyl-6-hydroxyphenol methylase (EC 2.1.1.64), encoded by peg.4727.
- S-Adenosyl-L-methionine + 2-Octaprenyl-6-methoxy-1,4-benzoquinone => S-Adenosyl-homocysteine + H+ + 2-Octaprenyl-3-methyl-6-methoxy-1,4-benzoquinone in the cytosol. rxn03397 (EC 2.1.1.-), encoded by peg.1497.